Biosynthesis of ansamycins in Nocardia pseudobrasiliensis
Subsystem of 45979.5 (emmamglass/ProbioticsAndWomensHealth), a genome-scale metabolic model of Nocardia pseudobrasiliensis. It holds 3 reactions and 7 genes.
The model file names no subsystems; reactions are grouped by the subsystem or pathway that their identifiers have in BiGG, VMH, KEGG or MetaCyc, so a group may be only a fragment of its pathway.
Gene identifiers with a prefix, such as apv:Apar_0129, appear to be sequence matches in KEGG and can belong to other species.

1. 1-deoxy-1-imino-D-erythrose 4-phosphate synthase, EC 2.2.1.1
   ribose-5-phosphate + Aminofructose 6-phosphate <=> Iminoerythrose 4-phosphate + Sedoheptulose7-phosphate  (cytosol)
   Genes: apv:Apar_0129 or ntp:CRH09_22125 or rfa:A3L23_04943

2. S-adenosyl-L-methionine:N-demethylansamitocin-P-3 N-methyltransferase, EC 2.1.1.-
   N-demethyl-AP-3 + S-Adenosyl-L-methionine <=> C15003P3 + S-Adenosyl-homocysteine + H+  (cytosol)
   Genes: apre:CNX65_16190 or ami:Amir_3182

3. R09854
   Isobutyryl-CoA + N-desmethyl-4,5-desepoxy-maytansinol <=> N-demethyl--4,5-desepoxy-ansamitocin P-3 + CoA  (cytosol)
   Genes: ami:Amir_3191 or apre:CNX65_16235

Genes: apv:Apar_0129, ntp:CRH09_22125, rfa:A3L23_04943, apre:CNX65_16190, ami:Amir_3182, ami:Amir_3191, apre:CNX65_16235